Nitrogen metabolism in Lactiplantibacillus plantarum WCFS1
Subsystem of (lab-lplawcfs1)-(Lactobacillus_plantarum_WCFS1_includingChargeChemForm).seqplus (SystemsBioinformatics/metadraft), a genome-scale metabolic model of Lactiplantibacillus plantarum WCFS1. It holds 3 reactions and 5 genes.
The model file names no subsystems; reactions are grouped by the subsystem or pathway that their identifiers have in BiGG, VMH, KEGG or MetaCyc, so a group may be only a fragment of its pathway.

- O2 + 2 2 Nitropropane -> 2 H + 2 Acetone + 2 Nitrite in the cytosol. 2 nitropropane dioxygenase (EC 1.13.11.32, 1.13.12.16), encoded by lp_0912.
- H + Nicotinamide adenine dinucleotide reduced + Nitrate -> Nitrite + H2O + NAD+ in the cytosol. nitrate reductase NADH, encoded by lp_1498 and lp_1499 and lp_1500 and lp_1497.
- Nicotinamide adenine dinucleotide phosphate reduced + H + Nitrate -> Nitrite + NADP+ + H2O in the cytosol. nitrate reductase NADPH, encoded by lp_1498 and lp_1499 and lp_1500 and lp_1497.